# Purine metabolism - Xanthomonas citri subsp. citri UI6
KEGG pathway xcj00230
Organism: Xanthomonas citri subsp. citri UI6 (Prokaryotes > Bacteria > other Gammaproteobacteria > Xanthomonas)
Derived from the reference map by orthology, which does not show that the pathway is active here.
Class: Metabolism > Nucleotide metabolism

De novo purine biosynthesis, PRPP + glutamine => IMP (module M00048, complete in this genome):
(1) 5-Phospho-alpha-D-ribose 1-diphosphate + L-Glutamine => 5-Phosphoribosylamine. 5-Phosphoribosylamine + Diphosphate + L-Glutamate <=> L-Glutamine + 5-Phospho-alpha-D-ribose 1-diphosphate + H2O (R01072, EC 2.4.2.14). Catalysed by amidophosphoribosyltransferase: J158_01154.
(2) 5-Phosphoribosylamine => 5'-Phosphoribosylglycinamide. ATP + 5-Phosphoribosylamine + Glycine <=> ADP + Orthophosphate + 5'-Phosphoribosylglycinamide (R04144, EC 6.3.4.13). Catalysed by phosphoribosylamine---glycine ligase: J158_00629.
(3) 5'-Phosphoribosylglycinamide => 5'-Phosphoribosyl-N-formylglycinamide. 10-Formyltetrahydrofolate + 5'-Phosphoribosylglycinamide <=> Tetrahydrofolate + 5'-Phosphoribosyl-N-formylglycinamide (R04325, EC 2.1.2.2). Catalysed by phosphoribosylglycinamide formyltransferase 1: J158_03125. Alternatively: Formate + ATP + 5'-Phosphoribosylglycinamide <=> ADP + Orthophosphate + 5'-Phosphoribosyl-N-formylglycinamide (R06974, EC 6.3.1.21). Catalysed by phosphoribosylglycinamide formyltransferase 2: J158_01375.
(4) 5'-Phosphoribosyl-N-formylglycinamide => 2-(Formamido)-N1-(5'-phosphoribosyl)acetamidine. ATP + 5'-Phosphoribosyl-N-formylglycinamide + L-Glutamine + H2O <=> ADP + Orthophosphate + 2-(Formamido)-N1-(5'-phosphoribosyl)acetamidine + L-Glutamate (R04463, EC 6.3.5.3). Catalysed by phosphoribosylformylglycinamidine synthase: J158_03710.
(5) 2-(Formamido)-N1-(5'-phosphoribosyl)acetamidine => Aminoimidazole ribotide. ATP + 2-(Formamido)-N1-(5'-phosphoribosyl)acetamidine <=> ADP + Orthophosphate + Aminoimidazole ribotide (R04208, EC 6.3.3.1). Catalysed by phosphoribosylformylglycinamidine cyclo-ligase: J158_03123.
(6) Aminoimidazole ribotide => 5-Carboxyamino-1-(5-phospho-D-ribosyl)imidazole. ATP + Aminoimidazole ribotide + HCO3- <=> ADP + Orthophosphate + 5-Carboxyamino-1-(5-phospho-D-ribosyl)imidazole (R07404, EC 6.3.4.18). Catalysed by 5-(carboxyamino)imidazole ribonucleotide synthase: J158_02845.
(7) 5-Carboxyamino-1-(5-phospho-D-ribosyl)imidazole <=> 1-(5-Phospho-D-ribosyl)-5-amino-4-imidazolecarboxylate (R07405, EC 5.4.99.18). Catalysed by 5-(carboxyamino)imidazole ribonucleotide mutase: J158_02846.
(8) 1-(5-Phospho-D-ribosyl)-5-amino-4-imidazolecarboxylate <=> 1-(5'-Phosphoribosyl)-5-amino-4-(N-succinocarboxamide)-imidazole. ATP + 1-(5-Phospho-D-ribosyl)-5-amino-4-imidazolecarboxylate + L-Aspartate <=> ADP + Orthophosphate + 1-(5'-Phosphoribosyl)-5-amino-4-(N-succinocarboxamide)-imidazole (R04591, EC 6.3.2.6). Catalysed by phosphoribosylaminoimidazole-succinocarboxamide synthase: J158_00590.
(9) 1-(5'-Phosphoribosyl)-5-amino-4-(N-succinocarboxamide)-imidazole <=> 1-(5'-Phosphoribosyl)-5-amino-4-imidazolecarboxamide. 1-(5'-Phosphoribosyl)-5-amino-4-(N-succinocarboxamide)-imidazole <=> Fumarate + 1-(5'-Phosphoribosyl)-5-amino-4-imidazolecarboxamide (R04559, EC 4.3.2.2). Catalysed by adenylosuccinate lyase: J158_01687.
(10) 1-(5'-Phosphoribosyl)-5-amino-4-imidazolecarboxamide => 1-(5'-Phosphoribosyl)-5-formamido-4-imidazolecarboxamide. 10-Formyltetrahydrofolate + 1-(5'-Phosphoribosyl)-5-amino-4-imidazolecarboxamide <=> Tetrahydrofolate + 1-(5'-Phosphoribosyl)-5-formamido-4-imidazolecarboxamide (R04560, EC 2.1.2.3). Catalysed by phosphoribosylaminoimidazolecarboxamide formyltransferase / IMP cyclohydrolase: J158_00631.
(11) 1-(5'-Phosphoribosyl)-5-formamido-4-imidazolecarboxamide <=> IMP. IMP + H2O <=> 1-(5'-Phosphoribosyl)-5-formamido-4-imidazolecarboxamide (R01127, EC 3.5.4.10). Catalysed by phosphoribosylaminoimidazolecarboxamide formyltransferase / IMP cyclohydrolase: J158_00631.

Adenine ribonucleotide degradation, AMP => Urate (module M00958, complete in this genome):
(1) AMP => IMP. Reaction R00181. No gene is listed for this step.
(2) IMP => Inosine. IMP + H2O <=> Inosine + Orthophosphate (R01126, EC 3.1.3.5). Catalysed by 5'-nucleotidase: J158_01744; 5'/3'-nucleotidase: J158_01867.
(3) From the substrate of step 1: AMP => Adenosine. AMP + H2O <=> Adenosine + Orthophosphate (R00183, EC 3.1.3.5). Catalysed by 5'-nucleotidase: J158_01744; 5'/3'-nucleotidase: J158_01867.
(4) Adenosine => Inosine. Adenosine + H2O <=> Inosine + Ammonia (R01560, EC 3.5.4.4). Catalysed by adenosine deaminase: J158_00424; purine-nucleoside/S-methyl-5'-thioadenosine phosphorylase / adenosine deaminase: J158_03380.
(5) Inosine <=> Hypoxanthine. Inosine + Orthophosphate <=> Hypoxanthine + alpha-D-Ribose 1-phosphate (R01863, EC 2.4.2.1). Catalysed by purine-nucleoside/S-methyl-5'-thioadenosine phosphorylase / adenosine deaminase: J158_03380.
(6) Hypoxanthine => Xanthine. Hypoxanthine + NAD+ + H2O <=> Xanthine + NADH + H+ (R01768, EC 1.17.1.4). Catalysed by xanthine dehydrogenase YagR molybdenum-binding subunit: J158_01321, J158_03064; xanthine dehydrogenase YagS FAD-binding subunit: J158_01322, J158_03065; xanthine dehydrogenase YagT iron-sulfur-binding subunit: J158_01323, J158_03066.
(7) Xanthine => Urate. Xanthine + NAD+ + H2O <=> Urate + NADH + H+ (R02103, EC 1.17.1.4). Catalysed by xanthine dehydrogenase YagR molybdenum-binding subunit: J158_01321, J158_03064; xanthine dehydrogenase YagS FAD-binding subunit: J158_01322, J158_03065; xanthine dehydrogenase YagT iron-sulfur-binding subunit: J158_01323, J158_03066.

Guanine ribonucleotide biosynthesis, IMP => GDP,GTP (module M00050, complete in this genome):
(1) IMP => Xanthosine 5'-phosphate. IMP + NAD+ + H2O <=> Xanthosine 5'-phosphate + NADH + H+ (R01130, EC 1.1.1.205). Catalysed by IMP dehydrogenase: J158_02450.
(2) Xanthosine 5'-phosphate => GMP. ATP + Xanthosine 5'-phosphate + Ammonia <=> AMP + Diphosphate + GMP (R01230, EC 6.3.5.2). Catalysed by GMP synthase (glutamine-hydrolysing): J158_02449, J158_04350. Alternatively: ATP + Xanthosine 5'-phosphate + L-Glutamine + H2O <=> AMP + Diphosphate + GMP + L-Glutamate (R01231, EC 6.3.5.2). Catalysed by GMP synthase (glutamine-hydrolysing): J158_02449, J158_04350.
(3) GMP <=> GDP. ATP + GMP <=> ADP + GDP (R00332, EC 2.7.4.8). Catalysed by guanylate kinase: J158_03558.
(4) GDP <=> GTP. ATP + GDP <=> ADP + GTP (R00330, EC 2.7.4.6). Catalysed by nucleoside-diphosphate kinase: J158_02163.

Adenine ribonucleotide biosynthesis, IMP => ADP,ATP (module M00049, complete in this genome):
(1) IMP => N6-(1,2-Dicarboxyethyl)-AMP. GTP + IMP + L-Aspartate <=> GDP + Orthophosphate + N6-(1,2-Dicarboxyethyl)-AMP (R01135, EC 6.3.4.4). Catalysed by adenylosuccinate synthase: J158_01290.
(2) N6-(1,2-Dicarboxyethyl)-AMP => AMP. N6-(1,2-Dicarboxyethyl)-AMP <=> Fumarate + AMP (R01083, EC 4.3.2.2). Catalysed by adenylosuccinate lyase: J158_01687.
(3) AMP <=> ADP. ATP + AMP <=> 2 ADP (R00127, EC 2.7.4.3). Catalysed by adenylate kinase: J158_03599.
(4) ADP <=> ATP. ATP + NDP <=> ADP + Nucleoside triphosphate (R00331, EC 2.7.4.6). Catalysed by nucleoside-diphosphate kinase: J158_02163.

Deoxyribonucleotide biosynthesis, ADP/GDP/CDP/UDP => dATP/dGTP/dCTP/dUTP (module M00053, complete in this genome):
(1) ADP => dADP. dADP + Thioredoxin disulfide + H2O <=> Thioredoxin + ADP (R02017, EC 1.17.4.1). Catalysed by ribonucleoside-diphosphate reductase alpha chain: J158_04206; ribonucleoside-diphosphate reductase beta chain: J158_04205.
(2) dADP <=> dATP. ATP + dADP <=> ADP + dATP (R01137, EC 2.7.4.6). Catalysed by nucleoside-diphosphate kinase: J158_02163.
(3) New starting compound: GDP => dGDP. dGDP + Thioredoxin disulfide + H2O <=> GDP + Thioredoxin (R02019, EC 1.17.4.1). Catalysed by ribonucleoside-diphosphate reductase alpha chain: J158_04206; ribonucleoside-diphosphate reductase beta chain: J158_04205.
(4) dGDP <=> dGTP. ATP + dGDP <=> ADP + dGTP (R01857, EC 2.7.4.6). Catalysed by nucleoside-diphosphate kinase: J158_02163.
(5) New starting compound: CDP => dCDP. dCDP + Thioredoxin disulfide + H2O <=> Thioredoxin + CDP (R02024, EC 1.17.4.1). Catalysed by ribonucleoside-diphosphate reductase alpha chain: J158_04206; ribonucleoside-diphosphate reductase beta chain: J158_04205.
(6) dCDP => dCTP. ATP + dCDP <=> ADP + dCTP (R02326, EC 2.7.4.6). Catalysed by nucleoside-diphosphate kinase: J158_02163.
(7) New starting compound: UDP => dUDP. dUDP + Thioredoxin disulfide + H2O <=> Thioredoxin + UDP (R02018, EC 1.17.4.1). Catalysed by ribonucleoside-diphosphate reductase alpha chain: J158_04206; ribonucleoside-diphosphate reductase beta chain: J158_04205.
(8) dUDP => dUTP. ATP + dUDP <=> ADP + dUTP (R02331, EC 2.7.4.6). Catalysed by nucleoside-diphosphate kinase: J158_02163.

Purine degradation, xanthine => urea (module M00546, partly present):
(1) Xanthine => Urate. Reaction R02103 (J158_01321, J158_03064, J158_01322, J158_03065, J158_01323, J158_03066), as in step 7 of module M00958.
(2) Urate => 5-Hydroxyisourate. Urate + NADH + H+ + Oxygen <=> 5-Hydroxyisourate + NAD+ + H2O (R09514, EC 1.14.13.113). Catalysed by FAD-dependent urate hydroxylase: J158_00412.
(3) 5-Hydroxyisourate => 5-Hydroxy-2-oxo-4-ureido-2,5-dihydro-1H-imidazole-5-carboxylate. 5-Hydroxyisourate + H2O <=> 5-Hydroxy-2-oxo-4-ureido-2,5-dihydro-1H-imidazole-5-carboxylate (R06601, EC 3.5.2.17). Catalysed by 5-hydroxyisourate hydrolase: J158_00411.
(4) 5-Hydroxy-2-oxo-4-ureido-2,5-dihydro-1H-imidazole-5-carboxylate => (S)-Allantoin. 5-Hydroxy-2-oxo-4-ureido-2,5-dihydro-1H-imidazole-5-carboxylate <=> (S)-Allantoin + CO2 (R06604, EC 4.1.1.97). Catalysed by 2-oxo-4-hydroxy-4-carboxy-5-ureidoimidazoline decarboxylase: J158_00413.
(5) (S)-Allantoin <=> Allantoate. (S)-Allantoin + H2O <=> Allantoate (R02425, EC 3.5.2.5). Catalysed by allantoinase: J158_00415.
(6) Allantoate <=> Urea. Reaction R02422. No gene is listed for this step.

Guanine ribonucleotide degradation, GMP => Urate (module M00959, partly present):
(1) GMP => Guanosine. GMP + H2O <=> Guanosine + Orthophosphate (R01227, EC 3.1.3.5). Catalysed by 5'-nucleotidase: J158_01744; 5'/3'-nucleotidase: J158_01867.
(2) Guanosine <=> Guanine. Guanosine + Orthophosphate <=> Guanine + alpha-D-Ribose 1-phosphate (R02147, EC 2.4.2.1). Catalysed by purine-nucleoside/S-methyl-5'-thioadenosine phosphorylase / adenosine deaminase: J158_03380.
(3) Guanine => Xanthine. Reaction R01676. No gene is listed for this step.
(4) Xanthine => Urate. Reaction R02103 (J158_01321, J158_03064, J158_01322, J158_03065, J158_01323, J158_03066), as in step 7 of module M00958.

Further reactions:
  D-Ribose 5-phosphate => 5-Phospho-alpha-D-ribose 1-diphosphate. ATP + D-Ribose 5-phosphate <=> AMP + 5-Phospho-alpha-D-ribose 1-diphosphate (R01049, EC 2.7.6.1). Catalysed by ribose-phosphate pyrophosphokinase: J158_01073.
  1-(5'-Phosphoribosyl)-5-amino-4-imidazolecarboxamide <=> 5-Amino-4-imidazolecarboxyamide. 1-(5'-Phosphoribosyl)-5-amino-4-imidazolecarboxamide + Diphosphate <=> 5-Amino-4-imidazolecarboxyamide + 5-Phospho-alpha-D-ribose 1-diphosphate (R04378, EC 2.4.2.7). Catalysed by adenine phosphoribosyltransferase: J158_02553.
  AMP => Adenine. AMP + H2O <=> Adenine + D-Ribose 5-phosphate (R00182, EC 3.2.2.4). Catalysed by pyrimidine/purine-5'-nucleotide nucleosidase: J158_02839.
  Hypoxanthine => IMP. IMP + Diphosphate <=> Hypoxanthine + 5-Phospho-alpha-D-ribose 1-diphosphate (R01132, EC 2.4.2.8). Catalysed by hypoxanthine phosphoribosyltransferase: J158_01475.
  dAMP <=> dADP. ATP + dAMP <=> ADP + dADP (R01547, EC 2.7.4.3). Catalysed by adenylate kinase: J158_03599.
  dAMP <=> Deoxyadenosine. dAMP + H2O <=> Deoxyadenosine + Orthophosphate (R02088, EC 3.1.3.5). Catalysed by 5'-nucleotidase: J158_01744; 5'/3'-nucleotidase: J158_01867.
  Deoxyadenosine => Deoxyinosine. Deoxyadenosine + H2O <=> Deoxyinosine + Ammonia (R02556, EC 3.5.4.4). Catalysed by adenosine deaminase: J158_00424.
  AMP <=> Adenine. AMP + Diphosphate <=> Adenine + 5-Phospho-alpha-D-ribose 1-diphosphate (R00190, EC 2.4.2.7). Catalysed by adenine phosphoribosyltransferase: J158_02553.
  Adenosine <=> AMP. ATP + Adenosine <=> ADP + AMP (R00185, EC 2.7.1.20). Catalysed by adenosine kinase: J158_00773.
  Adenosine <=> Adenine. Adenosine + Orthophosphate <=> Adenine + alpha-D-Ribose 1-phosphate (R01561, EC 2.4.2.1). Catalysed by purine-nucleoside/S-methyl-5'-thioadenosine phosphorylase / adenosine deaminase: J158_03380.
  Xanthine => Xanthosine 5'-phosphate. Xanthosine 5'-phosphate + Diphosphate <=> Xanthine + 5-Phospho-alpha-D-ribose 1-diphosphate (R02142, EC 2.4.2.8). Catalysed by hypoxanthine phosphoribosyltransferase: J158_01475.
  Xanthosine 5'-phosphate => Xanthosine. Xanthosine 5'-phosphate + H2O <=> Xanthosine + Orthophosphate (R02719, EC 3.1.3.5). Catalysed by 5'-nucleotidase: J158_01744; 5'/3'-nucleotidase: J158_01867.
  Allantoate => (S)-Ureidoglycine. Allantoate + H2O <=> (S)-Ureidoglycine + Ammonia + CO2 (R02423, EC 3.5.3.9). Catalysed by allantoate deiminase: J158_00417.
  Oxamate => Oxalate + Ammonia. Oxamate + H2O <=> Oxalate + Ammonia (R11617, EC 3.5.1.126). Catalysed by oxamate amidohydrolase: J158_00421.
  (S)-Ureidoglycine => Glycine + Oxalureate. (S)-Ureidoglycine + Glyoxylate <=> Glycine + Oxalureate (R10908, EC 2.6.1.112). Catalysed by (S)-ureidoglycine---glyoxylate transaminase: J158_00416.
  P1,P4-Bis(5'-adenosyl)tetraphosphate => ADP. P1,P4-Bis(5'-adenosyl)tetraphosphate + H2O <=> 2 ADP (R00125, EC 3.6.1.41). Catalysed by bis(5'-nucleosyl)-tetraphosphatase (symmetrical): J158_00985.
  ATP => AMP. ATP + H2O <=> AMP + Diphosphate (R00087, EC 3.6.1.9). Catalysed by nucleoside triphosphate diphosphatase: J158_03230.
  Guanine => GMP. GMP + Diphosphate <=> Guanine + 5-Phospho-alpha-D-ribose 1-diphosphate (R01229, EC 2.4.2.8). Catalysed by hypoxanthine phosphoribosyltransferase: J158_01475.
  dGTP => dGMP. dGTP + H2O <=> dGMP + Diphosphate (R01855, EC 3.6.1.-). Catalysed by XTP/dITP diphosphohydrolase: J158_03562.
  dGMP <=> Deoxyguanosine. dGMP + H2O <=> Deoxyguanosine + Orthophosphate (R01968, EC 3.1.3.5). Catalysed by 5'-nucleotidase: J158_01744; 5'/3'-nucleotidase: J158_01867.
  dGMP <=> dGDP. ATP + dGMP <=> ADP + dGDP (R02090, EC 2.7.4.8). Catalysed by guanylate kinase: J158_03558.
  N6-Succino-2-amino-2'-deoxyadenylate => dZMP. N6-Succino-2-amino-2'-deoxyadenylate <=> dZMP + Fumarate (R12851, EC 4.3.2.2). Catalysed by adenylosuccinate lyase: J158_01687.
  dZMP => dZDP. dZMP + ATP <=> dZDP + ADP (R12852, EC 2.7.4.8). Catalysed by guanylate kinase: J158_03558.
  dZDP => dZTP. dZDP + ATP <=> dZTP + ADP (R12853, EC 2.7.4.6). Catalysed by nucleoside-diphosphate kinase: J158_02163.
  GTP => GMP. GTP + H2O <=> GMP + Diphosphate (R00426, EC 3.6.1.9). Catalysed by nucleoside triphosphate diphosphatase: J158_03230.
  GTP => Guanosine 3'-diphosphate 5'-triphosphate. ATP + GTP <=> AMP + Guanosine 3'-diphosphate 5'-triphosphate (R00429, EC 2.7.6.5). Catalysed by GTP pyrophosphokinase: J158_03274; GTP diphosphokinase / guanosine-3',5'-bis(diphosphate) 3'-diphosphatase: J158_03556.
  Guanosine 3'-diphosphate 5'-triphosphate <=> Guanosine 3',5'-bis(diphosphate). Guanosine 3'-diphosphate 5'-triphosphate + H2O <=> Guanosine 3',5'-bis(diphosphate) + Orthophosphate (R03409, EC 3.6.1.11, 3.6.1.40). Catalysed by exopolyphosphatase / guanosine-5'-triphosphate,3'-diphosphate pyrophosphatase: J158_01163.
  Guanosine 3',5'-bis(diphosphate) <=> GDP. Guanosine 3',5'-bis(diphosphate) + H2O <=> GDP + Diphosphate (R00336, EC 3.1.7.2). Catalysed by GTP diphosphokinase / guanosine-3',5'-bis(diphosphate) 3'-diphosphatase: J158_03556.
  IDP <=> ITP. ATP + IDP <=> ADP + ITP (R00722, EC 2.7.4.6). Catalysed by nucleoside-diphosphate kinase: J158_02163.
  ITP => IMP. ITP + H2O <=> IMP + Diphosphate (R00720, EC 3.6.1.66). Catalysed by XTP/dITP diphosphohydrolase: J158_03562; nucleoside triphosphate diphosphatase: J158_03230.
  ADP-ribose => D-Ribose 5-phosphate. ADP-ribose + H2O <=> AMP + D-Ribose 5-phosphate (R01054, EC 3.6.1.13, 3.6.1.-). Catalysed by ADP-ribose diphosphatase: J158_01034; ADP compounds hydrolase: J158_03232.
  alpha-D-Ribose 1-phosphate <=> D-Ribose 5-phosphate (R01057, EC 5.4.2.2). Catalysed by phosphomannomutase / phosphoglucomutase: J158_03740, J158_04067.
  XTP => Xanthosine 5'-phosphate. XTP + H2O <=> Xanthosine 5'-phosphate + Diphosphate (R02720, EC 3.6.1.66). Catalysed by XTP/dITP diphosphohydrolase: J158_03562.
  dIDP <=> dITP. ATP + dIDP <=> ADP + dITP (R03530, EC 2.7.4.6). Catalysed by nucleoside-diphosphate kinase: J158_02163.
  dITP => 2'-Deoxyinosine 5'-phosphate. dITP + H2O <=> 2'-Deoxyinosine 5'-phosphate + Diphosphate (R03531, EC 3.6.1.66). Catalysed by XTP/dITP diphosphohydrolase: J158_03562.
  3'-AMP => Adenosine. 3'-AMP + H2O <=> Adenosine + Orthophosphate (R01562, EC 3.1.3.6). Catalysed by 5'/3'-nucleotidase: J158_01867.
  Guanosine 3'-phosphate => Guanosine. Guanosine 3'-phosphate + H2O <=> Guanosine + Orthophosphate (R02148, EC 3.1.3.6). Catalysed by 5'/3'-nucleotidase: J158_01867.
  Sulfate => Adenylyl sulfate. ATP + Sulfate <=> Diphosphate + Adenylyl sulfate (R00529, EC 2.7.7.4). Catalysed by bifunctional enzyme CysN/CysC: J158_03492; sulfate adenylyltransferase subunit 2: J158_03493.
  Adenylyl sulfate => 3'-Phosphoadenylyl sulfate. ATP + Adenylyl sulfate <=> ADP + 3'-Phosphoadenylyl sulfate (R00509, EC 2.7.1.25). Catalysed by bifunctional enzyme CysN/CysC: J158_03492.

Modules complete in this genome:
  De novo purine biosynthesis, PRPP + glutamine => IMP (M00048)
  Adenine ribonucleotide biosynthesis, IMP => ADP,ATP (M00049)
  Guanine ribonucleotide biosynthesis, IMP => GDP,GTP (M00050)
  Deoxyribonucleotide biosynthesis, ADP/GDP/CDP/UDP => dATP/dGTP/dCTP/dUTP (M00053)
  PRPP biosynthesis, ribose-5P => PRPP (M00005)
  Adenine ribonucleotide degradation, AMP => Urate (M00958)
